One subsystem of No description (dengxiao01/model_contorl), a genome-scale metabolic model of Xanthomonas campestris pv. campestris str. ATCC 33913: 5 reactions and 4 genes.
The model file names no subsystems; reactions are grouped by the subsystem or pathway that their identifiers have in BiGG, VMH, KEGG or MetaCyc, so a group may be only a fragment of its pathway.

1. mnxr100946, EC 3.7.1.3
   L-alanine + anthranilate + H(+) ⇌ L-kynurenine + H2O  (generic compartment 1)
   Genes: kynU;XCC1553
   Rhea 16813, 16814; KEGG R00987; MetaNetX MNXR100946

2. mnxr100947, EC 1.14.13.9
   H(+) + L-kynurenine + O2 + NADPH ⇌ NADP(+) + 3-hydroxy-L-kynurenine + H2O  (generic compartment 1)
   Genes: kmo;XCC1552
   Rhea 20545, 20546; KEGG R01960; MetaNetX MNXR100947

3. mnxr100656, EC 3.7.1.3
   L-alanine + H(+) + 3-hydroxyanthranilate ⇌ 3-hydroxy-L-kynurenine + H2O  (generic compartment 1)
   Genes: kynU;XCC1553
   Rhea 25143, 25144; KEGG R02668; MetaNetX MNXR100656

4. mnxr146593, EC 1.13.11.11, 1.13.11.52
   N-formyl-L-kynurenine ⇌ O2 + L-tryptophan  (generic compartment 1)
   Genes: kynA;XCC0432
   Rhea 24536, 24537; KEGG R00678; MetaNetX MNXR146593

5. mnxr151079, EC 1.13.11.6
   (2Z,4Z)-2-amino-3-carboxymuconate 6-semialdehyde ⇌ 3-hydroxyanthranilate + O2  (generic compartment 1)
   Genes: nbaC;XCC1555
   Rhea 17953, 17954; KEGG R02665; MetaNetX MNXR151079

Genes: kynU;XCC1553, kmo;XCC1552, kynA;XCC0432, nbaC;XCC1555

Subsystem: Tryptophan metabolism